# Limonene and pinene degradation - Mycobacterium tuberculosis EAI5
KEGG pathway mtx00903
Organism: Mycobacterium tuberculosis EAI5 (Prokaryotes > Bacteria > Actinomycetota > Mycobacterium)
Genes are placed on KEGG's reference pathway by orthology. The organism may not use every step.
Class: Metabolism > Metabolism of terpenoids and polyketides

## Reactions
Perillyl aldehyde => Perillic acid. Perillyl aldehyde + H2O + NAD+ <=> Perillic acid + NADH + H+ (R06366, EC 1.2.1.3). Catalysed by aldehyde dehydrogenase (NAD+): M943_04020, M943_01185, M943_00805.
(R)-Limonene => Limonene-1,2-epoxide. (R)-Limonene + NADH + Oxygen + H+ <=> Limonene-1,2-epoxide + NAD+ + H2O (R06398, EC 1.14.13.107). Catalysed by limonene 1,2-monooxygenase: M943_18580.
Limonene-1,2-epoxide => Limonene-1,2-diol. Limonene-1,2-epoxide + H2O <=> Limonene-1,2-diol (R05784, EC 3.3.2.8). Catalysed by limonene-1,2-epoxide hydrolase: M943_14150.
(S)-Limonene => (4S)-Limonene-1,2-epoxide. (S)-Limonene + NADH + H+ + Oxygen <=> (4S)-Limonene-1,2-epoxide + NAD+ + H2O (R09385, EC 1.14.13.107). Catalysed by limonene 1,2-monooxygenase: M943_18580.
(4S)-Limonene-1,2-epoxide => (1R,2R,4S)-Limonene-1,2-diol. (4S)-Limonene-1,2-epoxide + H2O <=> (1R,2R,4S)-Limonene-1,2-diol (R09387, EC 3.3.2.8). Catalysed by limonene-1,2-epoxide hydrolase: M943_14150.
(S)-Limonene => (4S)-Limonene-1,2-epoxide. (S)-Limonene + NADPH + Oxygen + H+ <=> (4S)-Limonene-1,2-epoxide + NADP+ + H2O (R09389, EC 1.14.13.107). Catalysed by limonene 1,2-monooxygenase: M943_18580.
(R)-Limonene => Limonene-1,2-epoxide. (R)-Limonene + NADPH + Oxygen + H+ <=> Limonene-1,2-epoxide + NADP+ + H2O (R09393, EC 1.14.13.107). Catalysed by limonene 1,2-monooxygenase: M943_18580.
